Limonene and pinene degradation - Sulfitobacter sp. JL08
KEGG pathway suli00903
Organism: Sulfitobacter sp. JL08 (Prokaryotes > Bacteria > Alphaproteobacteria > Sulfitobacter)
Projected from a reference pathway through KEGG orthologs, so not all of it need apply to this organism.
Class: Metabolism > Metabolism of terpenoids and polyketides

[Reactions]
* (3S,6R)-6-Isopropenyl-3-methyl-2-oxo-oxepanone => (5R)-6-Hydroxy-5-isopropenyl-2-methylhexanoate. (3S,6R)-6-Isopropenyl-3-methyl-2-oxo-oxepanone + H2O <=> (5R)-6-Hydroxy-5-isopropenyl-2-methylhexanoate (R06391, EC 3.1.1.83). Catalysed by epsilon-lactone hydrolase: C1J05_13850, C1J05_10740.
* (4R,7R)-4-Isopropenyl-7-methyl-2-oxo-oxepanone => (3R)-6-Hydroxy-3-isopropenyl-heptanoate. (4R,7R)-4-Isopropenyl-7-methyl-2-oxo-oxepanone + H2O <=> (3R)-6-Hydroxy-3-isopropenyl-heptanoate (R06390, EC 3.1.1.83). Catalysed by epsilon-lactone hydrolase: C1J05_13850, C1J05_10740.
* Perillyl aldehyde => Perillic acid. Perillyl aldehyde + H2O + NAD+ <=> Perillic acid + NADH + H+ (R06366, EC 1.2.1.3). Catalysed by aldehyde dehydrogenase (NAD+): C1J05_00245, C1J05_00655, C1J05_00785.
* (3S,6S)-6-Isopropenyl-3-methyl-2-oxo-oxepanone => (5S)-6-Hydroxy-5-isopropenyl-2-methylhexanoate. (3S,6S)-6-Isopropenyl-3-methyl-2-oxo-oxepanone + H2O <=> (5S)-6-Hydroxy-5-isopropenyl-2-methylhexanoate (R06393, EC 3.1.1.83). Catalysed by epsilon-lactone hydrolase: C1J05_13850, C1J05_10740.
* (4S,7R)-4-Isopropenyl-7-methyl-2-oxo-oxepanone => (3S)-6-Hydroxy-3-isopropenyl-heptanoate. (4S,7R)-4-Isopropenyl-7-methyl-2-oxo-oxepanone + H2O <=> (3S)-6-Hydroxy-3-isopropenyl-heptanoate (R06392, EC 3.1.1.83). Catalysed by epsilon-lactone hydrolase: C1J05_13850, C1J05_10740.
